One subsystem of Andres (Talon-Jost/SynCom), a genome-scale metabolic model of an organism or community that the file does not name: 6 reactions and 8 genes.

1. oxaloacetate carboxy-lyase (pyruvate-forming), EC 4.1.1.112, 4.1.1.3, 7.2.4.2
   H+ + Oxaloacetate → CO2 + Pyruvate  (cytosol)
   Genes: gnl_DSMZ_unitig_0_quiver_consensus_6969781_6967994 or gnl_DSMZ_unitig_0_quiver_consensus_521576_522781

2. Acetate:CoA ligase (AMP-forming), EC 6.2.1.1
   ATP + CoA + Acetate → PPi + H+ + AMP + Acetyl-CoA  (cytosol)
   Genes: gnl_DSMZ_unitig_0_quiver_consensus_3045587_3047449 or gnl_DSMZ_unitig_0_quiver_consensus_3622941_3621409 or gnl_DSMZ_unitig_0_quiver_consensus_4134854_4136794 or gnl_DSMZ_unitig_0_quiver_consensus_5189899_5187956 or gnl_DSMZ_unitig_0_quiver_consensus_6034804_6036738

3. acetyl-CoA:glyoxylate C-acetyltransferase (thioester-hydrolysing, carboxymethyl-forming), EC 2.3.3.9, 4.1.3.2
   H2O + Glyoxalate + Acetyl-CoA → H+ + CoA + L-Malate  (cytosol)
   Genes: gnl_DSMZ_unitig_0_quiver_consensus_6444501_6446663

4. (S)-malate:NAD+ oxidoreductase (decarboxylating), EC 1.1.1.38
   NAD + L-Malate → CO2 + Pyruvate + NADH  (cytosol)
   Genes: gnl_DSMZ_unitig_0_quiver_consensus_521576_522781

5. ATP:acetate adenylyltransferase, EC 6.2.1.1
   ATP + Acetate → PPi + Acetyl adenylate  (cytosol)
   Genes: gnl_DSMZ_unitig_0_quiver_consensus_3045587_3047449 or gnl_DSMZ_unitig_0_quiver_consensus_3622941_3621409 or gnl_DSMZ_unitig_0_quiver_consensus_4134854_4136794 or gnl_DSMZ_unitig_0_quiver_consensus_5189899_5187956 or gnl_DSMZ_unitig_0_quiver_consensus_6034804_6036738

6. acetyl adenylate:CoA acetyltransferase, EC 6.2.1.1
   CoA + Acetyl adenylate → H+ + AMP + Acetyl-CoA  (cytosol)
   Genes: gnl_DSMZ_unitig_0_quiver_consensus_3045587_3047449 or gnl_DSMZ_unitig_0_quiver_consensus_3622941_3621409 or gnl_DSMZ_unitig_0_quiver_consensus_4134854_4136794 or gnl_DSMZ_unitig_0_quiver_consensus_5189899_5187956 or gnl_DSMZ_unitig_0_quiver_consensus_6034804_6036738

Genes: gnl_DSMZ_unitig_0_quiver_consensus_521576_522781, gnl_DSMZ_unitig_0_quiver_consensus_6969781_6967994, gnl_DSMZ_unitig_0_quiver_consensus_3045587_3047449, gnl_DSMZ_unitig_0_quiver_consensus_3622941_3621409, gnl_DSMZ_unitig_0_quiver_consensus_4134854_4136794, gnl_DSMZ_unitig_0_quiver_consensus_5189899_5187956, gnl_DSMZ_unitig_0_quiver_consensus_6034804_6036738, gnl_DSMZ_unitig_0_quiver_consensus_6444501_6446663

Subsystem: chitin degradation to ethanol